1496.5909.PATRIC.KEGGprot.bhi (csbl/cdifficile_diet_interactions): Glutathione metabolism
Organism: an organism or community that the file does not name
8 reactions and 9 genes.
The model file names no subsystems; reactions are grouped by the subsystem or pathway that their identifiers have in BiGG, VMH, KEGG or MetaCyc, so a group may be only a fragment of its pathway.
The model names genes by KEGG entries, such as cdf:CD630_08900. These are probably homologs, not this organism's own genes.

1. S-adenosylmethioninamine:cadaverine 3-aminopropyltransferase, EC 2.5.1.16
   Cadaverine + S-Adenosylmethioninamine ⇌ Aminopropylcadaverine + H+ + 5-Methylthioadenosine  (cytosol)
   Genes: cdf:CD630_08900

2. (5-Glutamyl)-peptide:amino-acid 5-glutamyltransferase, EC 2.3.2.2
   R-S-Glutathione + H2O ⇌ R-S-Cysteinylglycine + L-Glutamate  (cytosol)
   Genes: hpaz:K756_11830 or cdf:CD630_15340

3. Glutathione Gamma-Glutamylaminopeptidase, EC 2.3.2.2, 3.4.19.13
   H2O + GSH ⇌ L-Glutamate + Cys-Gly  (cytosol)
   Genes: hpaz:K756_11830 or cdf:CD630_15340

4. L-cysteinylglycine dipeptidase, EC 3.4.11.1, 3.4.11.2, 3.4.11.23
   Cys-Gly + H2O ⇌ Glycine + L-Cysteine  (cytosol)
   Genes: ise:JBKA6_1364 or cdf:CD630_07080 or cdc:CD196_1162 or fla:SY85_08705

5. Cytosol Aminopeptidase, EC 3.4.11.1, 3.4.11.2, 3.4.11.23
   R-S-Cysteinylglycine + H2O ⇌ R-S-Alanine + Glycine  (cytosol)
   Genes: ise:JBKA6_1364 or cdf:CD630_07080 or cdc:CD196_1162 or fla:SY85_08705

6. Glutathione:L-Amino-Acid 5-Glutamyltransferase, EC 2.3.2.2
   L-Amino acid + GSH ⇌ (5-L-Glutamyl)-L-amino acid + Cys-Gly  (cytosol)
   Genes: hpaz:K756_11830 or cdf:CD630_15340

7. Glutathione Reductase (Nadph), EC 1.6.4.2, 1.8.1.7
   Oxidized glutathione + NADPH + H+ ⇌ NADP + 2 GSH  (cytosol)
   Genes: llm:llmg_2331

8. GLUTATHIONE PEROXIDASE 6, EC 1.11.1.9
   H2O2 + 2 GSH → 2 H2O + Oxidized glutathione  (cytosol)
   Genes: hyh:D3Y59_01250